SRR9206447.asm1 (Gibbons-Lab/2021_microbiome_course_data): Phenylalanine, tyrosine and tryptophan biosynthesis
Organism: an organism or community that the file does not name
3 reactions and 4 genes.
The model file names no subsystems; reactions are grouped by the subsystem or pathway that their identifiers have in BiGG, VMH, KEGG or MetaCyc, so a group may be only a fragment of its pathway.

reaction | equation | compartment | EC | gene rule | PMID
ANS2: Anthranilate synthase 2 | Chorismate + Ammonium → Anthranilate + H2O + H+ + Pyruvate | cytosol | 4.1.3.27 | k141_10_46 or k141_10_47 or (k141_10_46 and k141_10_47) | -
AROH: L-Arogenate hydro-lyase | L-Arogenate → CO2 + H2O + L-Phenylalanine | cytosol | 4.2.1.51, 4.2.1.91 | k141_17_101 | -
QUIDHy: Quinate dehydrogenase  NADP | NADP+ + Quinate ⇌ 3-Dehydroquinate + H+ + NADPH | cytosol | - | k141_13_123 | -

Genes: k141_10_46, k141_10_47, k141_17_101, k141_13_123